Biosynthesis of vancomycin group antibiotics in Prochlorococcus marinus (strain MIT 9301)
Subsystem of Path2Models BMID000000141747, a genome-scale metabolic model of Prochlorococcus marinus (strain MIT 9301). It holds 1 reaction and 1 gene.
The model assigns no subsystems; reactions are grouped by the KEGG pathway of their KEGG reaction, so a group may be only a fragment of its pathway. Arrows are two-way because the pipeline did not curate directions.

1. dTDPglucose 4,6-hydro-lyase (MNXR5009_i), EC 4.2.1.46
   H2O + dTDP-4-dehydro-6-deoxy-alpha-D-glucose <=> dTDP-alpha-D-glucose  (intracellular)
   Genes: P9301_14001
   KEGG R06513